A KEGG organism pathway
Organism: Streptococcus suis T15 (Prokaryotes > Bacteria > Bacilli > Streptococcus)
The steps and any description are KEGG's general ones. This genome's genes are matched to them by orthology.

Reactions:
* Phosphatidate => CDP-diacylglycerol. CTP + Phosphatidate <=> Diphosphate + CDP-diacylglycerol (R01799, EC 2.7.7.41). Catalysed by phosphatidate cytidylyltransferase: cdsA (T15_2036).
* 1,2-Diacyl-sn-glycerol => Phosphatidate. ATP + 1,2-Diacyl-sn-glycerol <=> ADP + Phosphatidate (R02240, EC 2.7.1.107). Catalysed by diacylglycerol kinase (ATP): T15_0776.
* sn-Glycero-3-phosphocholine => sn-Glycerol 3-phosphate + Choline. sn-Glycero-3-phosphocholine + H2O <=> Choline + sn-Glycerol 3-phosphate (R01030, EC 3.1.4.46). Catalysed by glycerophosphoryl diester phosphodiesterase: glpQ (T15_0173).
* sn-Glycerol 3-phosphate <=> Glycerone phosphate. sn-Glycerol 3-phosphate + NAD+ <=> Glycerone phosphate + NADH + H+ (R00842, EC 1.1.1.94). Catalysed by glycerol-3-phosphate dehydrogenase (NAD(P)+): gpsA (T15_2108).
* 1-Acyl-sn-glycerol 3-phosphate => Phosphatidate. Phosphatidate + CoA <=> 1-Acyl-sn-glycerol 3-phosphate + Acyl-CoA (R02241, EC 2.3.1.51). Catalysed by 1-acyl-sn-glycerol-3-phosphate acyltransferase: plsC (T15_1331).
* sn-Glycerol 3-phosphate <=> Glycerone phosphate. sn-Glycerol 3-phosphate + NADP+ <=> Glycerone phosphate + NADPH + H+ (R00844, EC 1.1.1.94). Catalysed by glycerol-3-phosphate dehydrogenase (NAD(P)+): gpsA.
* sn-Glycerol 3-phosphate <=> Glycerone phosphate. sn-Glycerol 3-phosphate + Oxygen <=> Glycerone phosphate + Hydrogen peroxide (R00846, EC 1.1.3.21). Catalysed by alpha-glycerophosphate oxidase: T15_1279.
* sn-Glycerol 3-phosphate => 1-Acyl-sn-glycerol 3-phosphate. Acyl phosphate + sn-Glycerol 3-phosphate <=> 1-Acyl-sn-glycerol 3-phosphate + Orthophosphate (R12241, EC 2.3.1.275). Catalysed by acyl phosphate:glycerol-3-phosphate acyltransferase: plsY (T15_1251).
* sn-Glycero-3-phosphoethanolamine => Ethanolamine + sn-Glycerol 3-phosphate. sn-Glycero-3-phosphoethanolamine + H2O <=> Ethanolamine + sn-Glycerol 3-phosphate (R01470, EC 3.1.4.46). Catalysed by glycerophosphoryl diester phosphodiesterase: glpQ.
* CDP-diacylglycerol => Phosphatidylglycerophosphate. CDP-diacylglycerol + sn-Glycerol 3-phosphate <=> CMP + Phosphatidylglycerophosphate (R01801, EC 2.7.8.5). Catalysed by CDP-diacylglycerol---glycerol-3-phosphate 3-phosphatidyltransferase: T15_2226.
* Phosphatidylglycerophosphate => Phosphatidylglycerol. Phosphatidylglycerophosphate + H2O <=> Phosphatidylglycerol + Orthophosphate (R02029, EC 3.1.3.27). Catalysed by phosphatidylglycerophosphatase: T15_0368.
* Phosphatidylglycerol => Cardiolipin. 2 Phosphatidylglycerol <=> Cardiolipin + Glycerol (R07390, EC 2.7.8.-). Catalysed by cardiolipin synthase A/B: cls (T15_0655).

This pathway is Glycerophospholipid metabolism - Streptococcus suis T15.
KEGG pathway ssui00564
Class: Metabolism > Lipid metabolism
